AGORA2 Enterococcus faecalis 62: Vitamin B12 metabolism
Organism: Enterococcus faecalis 62
11 reactions and 1 gene.

1. Cobinamide adenyltransferase, EC 2.5.1.17
   ATP + Cobinamide + H+ <=> Adenosyl cobinamide + triphosphate(5-)  (cytosol)

2. Adenosyl cobinamide kinase, EC 2.7.1.156
   Adenosyl cobinamide + ATP => Adenosyl cobinamide phosphate + ADP + H+  (cytosol)

3. Adenosyl cobinamide phosphate guanyltransferase, EC 2.7.1.156
   Adenosyl cobinamide phosphate + GTP + H+ => Adenosine-GDP-cobinamide + Diphosphate  (cytosol)

4. Adenosylcobalamin 5-phosphate synthase, EC 3.1.3.73
   Adenosine-GDP-cobinamide + N1-(alpha-D-ribosyl)-5,6-dimethylbenzimidazole => Adenosylcobalamin + GMP + H+  (cytosol)

5. Oxygen Independent coproporphyrinogen-III oxidase, EC 1.3.99.22
   2 S-Adenosyl-L-methionine + Coproporphyrinogen III => 2 CO2 + 2 5-Deoxyadenosine + 2 L-methionine + Protoporphyrinogen IX  (cytosol)

6. protoporphyrinogen oxidase (anaerobic), EC 1.3.3.4
   3 Fumarate + Protoporphyrinogen IX => Protoporphyrin + 3 Succinate  (cytosol)

7. cob(I)yrinic acid a,c-diamide adenosyltransferase, EC 2.5.1.17
   ATP + Cob(I)yrinate a,c diamide + H+ => Adenosyl cobyrinate diamide + triphosphate(5-)  (cytosol)
   Genes: 936153.3.1961_31.peg

8. alpha-ribazole 5-phosphate phosphatase, EC 3.1.3.-
   N1-(5-Phospho-alpha-D-ribosyl)-5,6-dimethylbenzimidazole + H2O => phosphate + N1-(alpha-D-ribosyl)-5,6-dimethylbenzimidazole  (cytosol)

9. uroporphyrinogen methyltransferase, EC 2.1.1.107
   2 S-Adenosyl-L-methionine + Uroporphyrinogen III => 2 S-Adenosyl-L-homocysteine + dihydrosirohydrochlorin + H+  (cytosol)

10. sirohydrochlorin dehydrogenase (NAD), EC 1.3.1.76, 2.1.1.107
   dihydrosirohydrochlorin + NAD+ => H+ + NADH + sirohydrochlorin  (cytosol)

11. sirohydrochlorin ferrochelatase, EC 2.1.1.107, 1.3.1.76, 4.99.1.4
   Fe2+ + sirohydrochlorin => 3 H+ + Siroheme  (cytosol)